Vitamin B6 metabolism in an organism or community that the file does not name
Subsystem of 24_shewanella_putrefaciens_gca_003315425 (hariszaf/metabolic_toy_model), a genome-scale metabolic model of an organism or community that the file does not name. It holds 9 reactions and 8 genes.
The model file names no subsystems; reactions are grouped by the subsystem or pathway that their identifiers have in BiGG, VMH, KEGG or MetaCyc, so a group may be only a fragment of its pathway.

1. pyridoxine 5'-phosphate synthase (rxn04070_c0), EC 2.6.99.2
   1-deoxy-D-xylulose5-phosphate + 3-Amino-2-oxopropyl phosphate -> 2 H2O + Phosphate + H+ + Pyridoxine phosphate  (cytosol)
   Genes: ENSB:rH4YqvmiGt9RyLU

2. Pyridoxine 5-phosphate:oxygen oxidoreductase (deaminating) (rxn00209_c0), EC 1.4.3.5
   O2 + Pyridoxine phosphate -> Pyridoxal phosphate + H2O2  (cytosol)
   Genes: ENSB:NHgKpZk1cWTkpWv

3. pyridoxal-5'-phosphate phosphohydrolase (rxn00123_c0), EC 3.1.3.74
   H2O + Pyridoxal phosphate -> Phosphate + Pyridoxal  (cytosol)
   Genes: ENSB:YAYLnEhAnXIBGNL

4. D-erythrose 4-phosphate:NAD+ oxidoreductase (rxn01331_c0), EC 1.2.1.72
   H2O + NAD + D-Erythrose4-phosphate -> NADH + 2 H+ + 4-Phosphoerythronate  (cytosol)
   Genes: ENSB:myg6dlWSOb32jfn

5. 4-phospho-D-erythronate:NAD+ 2-oxidoreductase (rxn02939_c0), EC 1.1.1.290
   NAD + 4-Phosphoerythronate <-> NADH + H+ + 2-Oxo-3-hydroxy-4-phosphobutanoate  (cytosol)
   Genes: ENSB:RlF0HUgAEITYWC4

6. O-Phospho-4-hydroxy-L-threonine:2-oxoglutarate aminotransferase (rxn03445_c0), EC 2.6.1.52
   2-Oxoglutarate + 4-(Phosphonooxy)-threonine <-> L-Glutamate + 2-Oxo-3-hydroxy-4-phosphobutanoate  (cytosol)
   Genes: ENSB:DTM4fwCtZzaUysm

7. Pyridoxamine-5'-phosphate:oxygen oxidoreductase (deaminating) (rxn00208_c0), EC 1.4.3.5
   H2O + O2 + Pyridoxamine phosphate -> NH3 + Pyridoxal phosphate + H2O2  (cytosol)
   Genes: ENSB:NHgKpZk1cWTkpWv

8. NAD-dependent threonine 4-phosphate dehydrogenase (rxn03951_c0), EC 1.1.1.262
   NAD + 4-(Phosphonooxy)-threonine <-> NADH + H+ + 2-Amino-3-oxo-4-phosphonooxybutyrate  (cytosol)
   Genes: ENSB:wfDWyBJl7xdNQAZ

9. O-Phospho-4-hydroxy-L-threonine phospho-lyase (adding water) (rxn03446_c0), EC 4.2.3.1
   H2O + 4-(Phosphonooxy)-threonine -> Phosphate + 4-Hydroxy-L-threonine  (cytosol)
   Genes: ENSB:rI2_3p6k0xVdD82